A KEGG organism pathway
Organism: Pantoea ananatis LMG 20103 (Prokaryotes > Bacteria > Enterobacteria > Pantoea)
Projected from a reference pathway through KEGG orthologs, so not all of it need apply to this organism.

[Reaction sequence 1]
Step 1: Acetyl-CoA <=> Acetyl phosphate. Acetyl-CoA + Orthophosphate <=> CoA + Acetyl phosphate (R00230, EC 2.3.1.8). Catalysed by phosphate acetyltransferase: pta (PANA_2645).
Step 2: Acetyl phosphate <=> Acetate. ATP + Acetate <=> ADP + Acetyl phosphate (R00315, EC 2.7.2.1). Catalysed by acetate kinase: ackA (PANA_2644).

[Further reactions]
* Taurine => 5-L-Glutamyl-taurine. (5-L-Glutamyl)-peptide + Taurine <=> Peptide + 5-L-Glutamyl-taurine (R01687, EC 2.3.2.2). Catalysed by gamma-glutamyltranspeptidase / glutathione hydrolase: ggt (PANA_3709).
* Taurine => Aminoacetaldehyde + Sulfite. Taurine + 2-Oxoglutarate + Oxygen <=> Sulfite + Aminoacetaldehyde + Succinate + CO2 (R05320, EC 1.14.11.17). Catalysed by taurine dioxygenase: tauD (PANA_3643).

This pathway is Taurine and hypotaurine metabolism - Pantoea ananatis LMG 20103.
KEGG pathway pam00430
Class: Metabolism > Metabolism of other amino acids

[Modules complete in this genome]
* Phosphate acetyltransferase-acetate kinase pathway, acetyl-CoA => acetate (M00579)
